filtered-Reactions.tbl (DriesClose/Validation-PaRMMoSaHN): pectin degradation II
Organism: an organism or community that the file does not name
4 reactions and 2 genes.

1. D-glucuronate aldose-ketose-isomerase, EC 5.3.1.12
   Glucuronate <=> D-Fructuronate  (cytosol)
   Genes: BPNJPA_09850 or BPNJPA_12415
   KEGG R01482; MetaNetX MNXR100468

2. D-glucuronate aldose-ketose-isomerase, EC 5.3.1.12
   beta-D-Glucuronic acid <=> D-Fructuronate  (cytosol)
   Genes: BPNJPA_09850 or BPNJPA_12415

3. D-Galacturonate aldose-ketose-isomerase, EC 5.3.1.12
   D-Galacturonate <=> D-Tagaturonate  (cytosol)
   Genes: BPNJPA_09850 or BPNJPA_12415
   KEGG R01983; MetaNetX MNXR100469

4. D-Galacturonate aldose-ketose-isomerase, EC 5.3.1.12
   galacturonate <=> D-Tagaturonate  (cytosol)
   Genes: BPNJPA_09850 or BPNJPA_12415